. (ModelSEED/MicrobiomeNotebooks): Valine, leucine and isoleucine biosynthesis
Organism: Collinsella aerofaciens ATCC 25986
3 reactions and 1 gene.
The model file names no subsystems; reactions are grouped by the subsystem or pathway that their identifiers have in BiGG, VMH, KEGG or MetaCyc, so a group may be only a fragment of its pathway.

1. (R)-2,3-Dihydroxy-3-methylpentanoate hydro-lyase (rxn03437_c0), EC 4.2.1.9
   2,3-Dihydroxy-3-methylvalerate → H2O + 3MOP  (cytosol)
   Genes: PAEINE_02815

2. (R)-2,3-Dihydroxy-3-methylbutanoate hydro-lyase (rxn15467_c0), EC 4.2.1.9
   (2R)-2,3-dihydroxy-3-methylbutanoate → H2O + 3-Methyl-2-oxobutanoate  (cytosol)
   Genes: PAEINE_02815

3. 2-Oxo-4-methyl-3-carboxypentanoate decarboxylation (rxn01208_c0)
   H+ + 2-isopropyl-3-oxosuccinate → CO2 + 4MOP  (cytosol)